One subsystem of panAcidaminococcus (opencobra/cobratoolbox), a genome-scale metabolic model of an organism or community that the file does not name: 8 reactions and 7 genes.

- Acetyl-CoA + L-glutamate -> N-acetyl-L-glutamate(2-) + Coenzyme A + proton in the cytosol. N-acetylglutamate synthase (EC 2.3.1.1), no gene assigned.
- N(2)-acetyl-L-ornithine + Water <-> Acetate + Ornithine in the cytosol. Acetylornithine deacetylase, reversible, encoded by g.2555.peg.1984 or g.2555.peg.1047.
- Carbamoyl phosphate + Ornithine <-> L-citrulline + proton + hydrogenphosphate in the cytosol. ornithine carbamoyltransferase (EC 2.1.3.3), encoded by g.2555.peg.1685.
- proton + Ornithine -> Carbon dioxide + Putrescine in the cytosol. Ornithine Decarboxylase (EC 4.1.1.17), encoded by g.2555.peg.217.
- S-Adenosylmethioninamine + Putrescine -> 5-Methylthioadenosine + proton + Spermidine in the cytosol. Spermidine Synthase (EC 2.5.1.16), encoded by g.2555.peg.1507 or g.2555.peg.559.
- 2-acetamido-5-oxopentanoate + Nicotinamide adenine dinucleotide phosphate + hydrogenphosphate <-> N-acetyl-L-gamma-glutamyl phosphate(3-) + proton + Nicotinamide adenine dinucleotide phosphate - reduced in the cytosol. N-acetyl-g-glutamyl-phosphate reductase (EC 1.2.1.38), encoded by 591001.3.peg.807.
- L-arginine + Water -> Ornithine + Urea in the cytosol. Arginase (EC 3.5.3.1), no gene assigned.
- L-Glutamate 5-semialdehyde -> 1-Pyrroline-5-carboxylate + Water + proton in the cytosol. L-Glutamate 5-Semialdehyde Dehydratase (Spontaneous), encoded by unknown gene.

Genes: g.2555.peg.1984, g.2555.peg.1047, 591001.3.peg.807, g.2555.peg.1685, g.2555.peg.217, g.2555.peg.1507, g.2555.peg.559

Subsystem: Urea cycle